Phenylpropanoid biosynthesis in Arthrobacter sp. Leaf145
Subsystem of Arthrobacter_sp__Leaf145_SEED_model (roschlec/phdproject), a genome-scale metabolic model of Arthrobacter sp. Leaf145. It holds 4 reactions and 1 gene.
The model file names no subsystems; reactions are grouped by the subsystem or pathway that their identifiers have in BiGG, VMH, KEGG or MetaCyc, so a group may be only a fragment of its pathway.

- H2O + NAD + Sinapaldehyde <-> NADH + 2 H+ + Sinapate in the cytosol_0. sinapoyl aldehyde:NAD oxidoreductase (EC 1.2.1.68), encoded by fig|1736274.4.peg.594.
- H2O + NADP + Sinapaldehyde <-> NADPH + 2 H+ + Sinapate in the cytosol_0. sinapoyl aldehyde:NADP oxidoreductase (EC 1.2.1.68), encoded by fig|1736274.4.peg.594.
- H2O + NAD + Ferulaldehyde <-> NADH + 2 H+ + Ferulate in the cytosol_0. Coniferyl aldehyde:NAD oxidoreductase (EC 1.2.1.68), encoded by fig|1736274.4.peg.594.
- H2O + NADP + Ferulaldehyde <-> NADPH + 2 H+ + Ferulate in the cytosol_0. Coniferyl aldehyde:NADP oxidoreductase (EC 1.2.1.68), encoded by fig|1736274.4.peg.594.